Lactobacillus paracasei strain IIA (Tjmoutinho/Lactobacillus): Terpenoid backbone biosynthesis
Organism: Lacticaseibacillus paracasei
9 reactions and 10 genes.
The model file names no subsystems; reactions are grouped by the subsystem or pathway that their identifiers have in BiGG, VMH, KEGG or MetaCyc, so a group may be only a fragment of its pathway.

reaction | equation | compartment | EC | gene rule | PMID
rxn01607_c: ATP:(R)-mevalonate 5-phosphotransferase | ATP + Mevalonic acid <=> ADP + H+ + 5-phosphomevalonate | cytosol | 2.7.1.36 | 1597__SBML_DOToSBML_DOT__peg_._273 | -
rxn02322_c: ATP:(R)-5-phosphomevalonate phosphotransferase | ATP + H+ + 5-phosphomevalonate <=> ADP + 5-diphosphomevalonate | cytosol | 2.7.4.2 | 1597__SBML_DOToSBML_DOT__peg_._751 | -
rxn00829_c: ATP:(R)-5-diphosphomevalonate carboxy-lyase (adding ATP; isopentenyl-diphosphate-forming) | ATP + 5-diphosphomevalonate => ADP + Phosphate + CO2 + Isopentenyldiphosphate | cytosol | 4.1.1.33 | 1597__SBML_DOToSBML_DOT__peg_._272 | -
rxn01486_c: trans,trans-Farnesyl-diphosphate:isopentenyl-diphosphate farnesyltranstransferase | Isopentenyldiphosphate + Farnesyldiphosphate => PPi + H+ + Geranylgeranyl diphosphate | cytosol | 2.5.1.29 | (1597__SBML_DOToSBML_DOT__peg_._2596 or 1597__SBML_DOToSBML_DOT__peg_._2737) or 1597__SBML_DOToSBML_DOT__peg_._2597 | -
rxn00830_c: Isopentenyl-diphosphate delta3-delta2-isomerase | Isopentenyldiphosphate <=> DMAPP | cytosol | 5.3.3.2 | 1597__SBML_DOToSBML_DOT__peg_._271 | -
rxn01213_c: Dimethylallyl-diphosphate:isopentenyl-diphosphate | Isopentenyldiphosphate + DMAPP => PPi + H+ + Geranyldiphosphate | cytosol | 2.5.1.1 | 1597__SBML_DOToSBML_DOT__peg_._132 | -
rxn01466_c: Geranyl-diphosphate:isopentenyl-diphosphate geranyltrans-transferase | Isopentenyldiphosphate + Geranyldiphosphate => PPi + H+ + Farnesyldiphosphate | cytosol | 2.5.1.10 | 1597__SBML_DOToSBML_DOT__peg_._132 or 1597__SBML_DOToSBML_DOT__peg_._132 | -
rxn09345_c: Undecaprenyl diphosphate synthase | 8 Isopentenyldiphosphate + Farnesyldiphosphate <=> 8 PPi + 8 H+ + Bactoprenyl diphosphate | cytosol | 2.5.1.31 | 1597__SBML_DOToSBML_DOT__peg_._189 | -
rxn01500_c: (R)-Mevalonate:NAD+ oxidoreductase (CoA-acetylating) | 2 NAD + CoA + Mevalonic acid <=> 2 NADH + 2 H+ + HMG-CoA | cytosol | 1.1.1.88 | 1597__SBML_DOToSBML_DOT__peg_._3081 | -